# Citrate cycle (TCA cycle) - Pseudomonas sp. ATCC 13867
KEGG pathway pdr00020
Organism: Pseudomonas sp. ATCC 13867 (Prokaryotes > Bacteria > other Gammaproteobacteria > Pseudomonas)
Projected from a reference pathway through KEGG orthologs, so not all of it need apply to this organism.
Class: Metabolism > Carbohydrate metabolism

Citrate cycle (TCA cycle, Krebs cycle) (module M00009, complete in this genome):
1) Acetyl-CoA + Oxaloacetate <=> Citrate. Citrate + CoA <=> Acetyl-CoA + H2O + Oxaloacetate (R00351, EC 2.3.3.1, 2.3.3.5). Catalysed by citrate synthase: gltA (H681_13990), H681_11135; 2-methylcitrate synthase: H681_04115.
2) Citrate <=> Isocitrate. Citrate <=> cis-Aconitate + H2O (R01325, EC 4.2.1.3). Catalysed by aconitate hydratase 2 / 2-methylisocitrate dehydratase: H681_10725; aconitate hydratase A / 2-methylisocitrate dehydratase: acnA (H681_15120). Then: Isocitrate <=> cis-Aconitate + H2O (R01900, EC 4.2.1.3). Catalysed by aconitate hydratase 2 / 2-methylisocitrate dehydratase: H681_10725; aconitate hydratase A / 2-methylisocitrate dehydratase: acnA. Alternatively: Citrate <=> Isocitrate (R01324, EC 4.2.1.3). Catalysed by aconitate hydratase 2 / 2-methylisocitrate dehydratase: H681_10725; aconitate hydratase A / 2-methylisocitrate dehydratase: acnA.
3) Isocitrate => 2-Oxoglutarate. Isocitrate + NADP+ <=> Oxalosuccinate + NADPH + H+ (R01899, EC 1.1.1.42). Catalysed by isocitrate dehydrogenase: H681_13690, H681_13695. Then: Oxalosuccinate <=> 2-Oxoglutarate + CO2 (R00268, EC 1.1.1.42). Catalysed by isocitrate dehydrogenase: H681_13690, H681_13695. Alternatively: Isocitrate + NADP+ <=> 2-Oxoglutarate + CO2 + NADPH + H+ (R00267, EC 1.1.1.42). Catalysed by isocitrate dehydrogenase: H681_13690, H681_13695.
4) 2-Oxoglutarate + Enzyme N6-(lipoyl)lysine => [Dihydrolipoyllysine-residue succinyltransferase] S-succinyldihydrolipoyllysine. 2-Oxoglutarate + Thiamin diphosphate <=> 3-Carboxy-1-hydroxypropyl-ThPP + CO2 (R00621, EC 1.2.4.2). Catalysed by 2-oxoglutarate dehydrogenase E1 component: sucA (H681_13965). Then: 3-Carboxy-1-hydroxypropyl-ThPP + Enzyme N6-(lipoyl)lysine <=> [Dihydrolipoyllysine-residue succinyltransferase] S-succinyldihydrolipoyllysine + Thiamin diphosphate (R03316, EC 1.2.4.2). Catalysed by 2-oxoglutarate dehydrogenase E1 component: sucA. Alternatively: 2-Oxoglutarate + Enzyme N6-(lipoyl)lysine <=> [Dihydrolipoyllysine-residue succinyltransferase] S-succinyldihydrolipoyllysine + CO2 (R01700, EC 1.2.4.2). Catalysed by 2-oxoglutarate dehydrogenase E1 component: sucA.
5) [Dihydrolipoyllysine-residue succinyltransferase] S-succinyldihydrolipoyllysine <=> Succinyl-CoA + Enzyme N6-(dihydrolipoyl)lysine. Succinyl-CoA + Enzyme N6-(dihydrolipoyl)lysine <=> CoA + [Dihydrolipoyllysine-residue succinyltransferase] S-succinyldihydrolipoyllysine (R02570, EC 2.3.1.61). Catalysed by 2-oxoglutarate dehydrogenase E2 component (dihydrolipoamide succinyltransferase): H681_13960.
6) Enzyme N6-(dihydrolipoyl)lysine <=> Enzyme N6-(lipoyl)lysine. Enzyme N6-(dihydrolipoyl)lysine + NAD+ <=> Enzyme N6-(lipoyl)lysine + NADH + H+ (R07618, EC 1.8.1.4). Catalysed by dihydrolipoyl dehydrogenase: H681_13955, H681_11010, H681_13020.
7) Succinyl-CoA <=> Succinate. ATP + Succinate + CoA <=> ADP + Orthophosphate + Succinyl-CoA (R00405, EC 6.2.1.5). Catalysed by succinyl-CoA synthetase alpha subunit: H681_13945; succinyl-CoA synthetase beta subunit: sucC (H681_13950). Alternatively: Succinyl-CoA + Acetate <=> Acetyl-CoA + Succinate (R10343, EC 2.8.3.18). Catalysed by succinyl-CoA:acetate CoA-transferase: H681_00620.
8) Succinate <=> Fumarate. Quinone + Succinate <=> Hydroquinone + Fumarate (R02164, EC 1.3.5.1). Catalysed by succinate dehydrogenase flavoprotein subunit: sdhA (H681_13975); succinate dehydrogenase iron-sulfur subunit: sdhB (H681_13970); succinate dehydrogenase cytochrome b subunit: H681_13985; succinate dehydrogenase membrane anchor subunit: H681_13980.
9) Fumarate <=> (S)-Malate. (S)-Malate <=> Fumarate + H2O (R01082, EC 4.2.1.2). Catalysed by fumarate hydratase, class I: H681_20365; fumarate hydratase, class II: H681_08275.
10) (S)-Malate => Oxaloacetate. (S)-Malate + Quinone <=> Oxaloacetate + Hydroquinone (R00361, EC 1.1.5.4). Catalysed by malate dehydrogenase (quinone): H681_12595, H681_20210.

Pyruvate oxidation, pyruvate => acetyl-CoA (module M00307, complete in this genome):
1) Pyruvate + Thiamin diphosphate => 2-(alpha-Hydroxyethyl)thiamine diphosphate. Pyruvate + Thiamin diphosphate <=> 2-(alpha-Hydroxyethyl)thiamine diphosphate + CO2 (R00014, EC 1.2.4.1). Catalysed by pyruvate dehydrogenase E1 component: aceE (H681_15020), aceE (H681_22500).
2) 2-(alpha-Hydroxyethyl)thiamine diphosphate + Enzyme N6-(lipoyl)lysine <=> [Dihydrolipoyllysine-residue acetyltransferase] S-acetyldihydrolipoyllysine + Thiamin diphosphate (R03270, EC 1.2.4.1). Catalysed by pyruvate dehydrogenase E1 component: aceE.
3) [Dihydrolipoyllysine-residue acetyltransferase] S-acetyldihydrolipoyllysine <=> Acetyl-CoA + Enzyme N6-(dihydrolipoyl)lysine. Acetyl-CoA + Enzyme N6-(dihydrolipoyl)lysine <=> CoA + [Dihydrolipoyllysine-residue acetyltransferase] S-acetyldihydrolipoyllysine (R02569, EC 2.3.1.12). Catalysed by pyruvate dehydrogenase E2 component (dihydrolipoyllysine-residue acetyltransferase): H681_15025, H681_22505.
Alternative to steps 1-3: Pyruvate => Acetyl-CoA. Pyruvate + CoA + NAD+ <=> Acetyl-CoA + CO2 + NADH + H+ (R00209, EC 1.2.1.104). Catalysed by pyruvate dehydrogenase E1 component: aceE; dihydrolipoyl dehydrogenase: H681_13955, H681_11010, H681_13020; pyruvate dehydrogenase E2 component (dihydrolipoyllysine-residue acetyltransferase): H681_15025, H681_22505.
4) Enzyme N6-(dihydrolipoyl)lysine <=> Enzyme N6-(lipoyl)lysine. Reaction R07618 (H681_13955, H681_11010, H681_13020), as in step 6 of module M00009.

Further reactions:
Oxaloacetate => Phosphoenolpyruvate. ATP + Oxaloacetate <=> ADP + Phosphoenolpyruvate + CO2 (R00341, EC 4.1.1.49). Catalysed by phosphoenolpyruvate carboxykinase (ATP): H681_23435.
Pyruvate => Oxaloacetate. ATP + Pyruvate + HCO3- <=> ADP + Orthophosphate + Oxaloacetate (R00344, EC 6.4.1.1). Catalysed by pyruvate carboxylase subunit A: H681_24675; pyruvate carboxylase subunit B: H681_24670.

Modules complete in this genome:
Citrate cycle, first carbon oxidation, oxaloacetate => 2-oxoglutarate (M00010)
Citrate cycle, second carbon oxidation, 2-oxoglutarate => oxaloacetate (M00011)
Gluconeogenesis, oxaloacetate => fructose-6P (M00003)
Citrate cycle (TCA cycle, Krebs cycle) (M00009)
Pyruvate oxidation, pyruvate => acetyl-CoA (M00307)
Methylcitrate cycle (M00982)
